NP_bin_48_pep (JianfengLiu1/Biohydrogen_GEMs_iMeta): Transport, extracellular
Organism: an organism or community that the file does not name
19 reactions and 16 genes.
The model file names no subsystems; reactions are grouped by the subsystem or pathway that their identifiers have in BiGG, VMH, KEGG or MetaCyc, so a group may be only a fragment of its pathway.

1. Acetaldehyde reversible transport (ACALDt)
   Acetaldehyde [extracellular space] ⇌ Acetaldehyde [cytosol]
   Genes: none (spontaneous)

2. N-acetyl-D-mannosamine transport via PTS (ACMANApts)
   N-Acetyl-D-mannosamine [extracellular space] + Phosphoenolpyruvate [cytosol] → N-Acetyl-D-mannosamine 6-phosphate [cytosol] + Pyruvate [cytosol]
   Genes: NP_bin_48_GM000734

3. L arabinoase extracellular transport (ARAB_Lt)
   L-Arabinose [extracellular space] ⇌ L-Arabinose [cytosol]

4. Benzoate transport (diffusion) (BZt)
   Benzoate [extracellular space] ⇌ Benzoate [cytosol]
   Genes: none (spontaneous)

5. Deoxyribose transport via ABC system (DRIBabc)
   ATP [cytosol] + Deoxyribose [extracellular space] + H2O [cytosol] → ADP [cytosol] + Deoxyribose [cytosol] + H+ [cytosol] + Phosphate [cytosol]
   Genes: NP_bin_48_GM000524

6. Iron  II  transport (FE2t)
   Fe2+ [extracellular space] → Fe2+ [cytosol]
   Genes: NP_bin_48_GM001151 or NP_bin_48_GM001185

7. Fructose transport via PEP:Pyr PTS (f6p generating) (FRUpts2)
   D-Fructose [extracellular space] + Phosphoenolpyruvate [cytosol] → D-Fructose 6-phosphate [cytosol] + Pyruvate [cytosol]
   Genes: NP_bin_48_GM000697 or (NP_bin_48_GM000228 and NP_bin_48_GM000229) or (NP_bin_48_GM000336 and NP_bin_48_GM000337 and NP_bin_48_GM000338) or (NP_bin_48_GM001061 and NP_bin_48_GM001063 and NP_bin_48_GM001064)

8. Guanine transport (GUAt)
   Guanine [extracellular space] ⇌ Guanine [cytosol]
   Genes: NP_bin_48_GM000985

9. H2O transport via diffusion (H2Ot)
   H2O [extracellular space] ⇌ H2O [cytosol]
   Genes: none (spontaneous)

10. Potassium reversible transport  via proton symport (Kt2r)
   H+ [extracellular space] + Potassium [extracellular space] → H+ [cytosol] + Potassium [cytosol]
   Genes: NP_bin_48_GM000920

11. Lactose transport via proton symport (LCTSt)
   H+ [extracellular space] + Lactose [extracellular space] → H+ [cytosol] + Lactose [cytosol]

12. Nicotinic acid transport (NACt)
   Nicotinate [extracellular space] ⇌ Nicotinate [cytosol]

13. Nicotinamide acid uptake (NCAMUP)
   Nicotinamide [extracellular space] ⇌ Nicotinamide [cytosol]

14. Heme transport (PHEMEt)
   Protoheme [extracellular space] ⇌ Protoheme [cytosol]

15. Putrescine/ornithine antiporter (PTRCORNt7)
   Ornithine [cytosol] + Putrescine [extracellular space] ⇌ Ornithine [extracellular space] + Putrescine [cytosol]

16. Pyridoxine transport via diffusion (PYDXNtr)
   Pyridoxine [extracellular space] ⇌ Pyridoxine [cytosol]

17. Thymine reversible transport via facilated diffusion (THYMt)
   Thymine [extracellular space] ⇌ Thymine [cytosol]
   Genes: NP_bin_48_GM000985

18. Uracil transport via facilated diffusion (URAt)
   Uracil [extracellular space] ⇌ Uracil [cytosol]
   Genes: NP_bin_48_GM000985

19. D xylose reversible transport (XYLt)
   D-Xylose [extracellular space] ⇌ D-Xylose [cytosol]
   Genes: NP_bin_48_GM001142